One subsystem of 2026724.0 (lanl/friendlyNets), a genome-scale metabolic model of Chloroflexota bacterium: 15 reactions and 17 genes.
The model file names no subsystems; reactions are grouped by the subsystem or pathway that their identifiers have in BiGG, VMH, KEGG or MetaCyc, so a group may be only a fragment of its pathway.

reaction | equation | compartment | EC | gene rule | PMID
2-dehydro-3-deoxy-D-gluconate-6-phosphate D-glyceraldehyde-3-phosphate-lyase | 2-Keto-3-deoxy-6-phosphogluconate <=> Pyruvate + Glyceraldehyde3-phosphate | cytosol | 4.1.2.-, 4.1.2.14 | UCE00544.1 | -
sedoheptulose-7-phosphate:D-glyceraldehyde-3-phosphate glyceronetransferase | Sedoheptulose7-phosphate + Glyceraldehyde3-phosphate <=> D-fructose-6-phosphate + D-Erythrose4-phosphate | cytosol | 2.2.1.2 | UCE00236.1 | -
2-deoxy-D-ribose-5-phosphate acetaldehyde-lyase (D-glyceraldehyde-3-phosphate-forming) | deoxyribose-5-phosphate <=> Acetaldehyde + Glyceraldehyde3-phosphate | cytosol | 4.1.2.4 | UCE01120.1 | -
Sedoheptulose-7-phosphate:D-glyceraldehyde-3-phosphate glycolaldehyde transferase | Glyceraldehyde3-phosphate + Sedoheptulose7-phosphate <=> ribose-5-phosphate + D-Xylulose5-phosphate | cytosol | 2.2.1.1 | UCE00809.1 or UCD99798.1 or UCE00810.1 | -
D-ribose-5-phosphate aldose-ketose-isomerase | ribose-5-phosphate <=> D-Ribulose5-phosphate | cytosol | 5.3.1.6 | UCE00538.1 or UCD97391.1 | -
D-Ribulose-5-phosphate 3-epimerase | D-Ribulose5-phosphate <=> D-Xylulose5-phosphate | cytosol | 5.1.3.1 | UCD97392.1 | -
D-arabino-hex-3-ulose-6-phosphate formaldehyde-lyase (D-ribulose-5-phosphate-forming) | Formaldehyde + D-Ribulose5-phosphate => D-arabino-6-Phospho-hex-3-ulose | cytosol | 4.1.2.43 | - | -
D-arabino-hex-3-ulose-6-phosphate isomerase | D-arabino-6-Phospho-hex-3-ulose => 6-O-phosphonato-beta-D-fructofuranose | cytosol | 5.3.1.27 | - | -
ATP:D-ribose-5-phosphate diphosphotransferase | ATP + ribose-5-phosphate <=> AMP + H+ + PRPP | cytosol | 2.7.6.1 | UCD99504.1 | -
TRANSALDOL-RXN | Glyceraldehyde3-phosphate + Sedoheptulose7-phosphate => D-Erythrose4-phosphate + 6-O-phosphonato-beta-D-fructofuranose | cytosol | 2.2.1.2 | - | -
ATP:D-ribose 5-phosphotransferase | ATP + D-Ribose => ADP + H+ + ribose-5-phosphate | cytosol | 2.7.1.15 | UCE00506.1 or UCD99740.1 or UCE00795.1 or UCD99109.1 | -
ATP:(R)-glycerate 2-phosphotransferase | ATP + Glycerate => ADP + H+ + 2-Phospho-D-glycerate | cytosol | 2.7.1.-, 2.7.1.165, 2.7.1.31 | UCE00418.1 | -
Deoxyribokinase | ADP + H+ + deoxyribose-5-phosphate <=> ATP + Thyminose | cytosol | 2.7.1.15 | UCE00506.1 or UCD99740.1 or UCE00795.1 or UCD99109.1 | -
ATP:D-Gluconate 6-phosphotransferase | GLCN + ATP => ADP + H+ + 6-Phospho-D-gluconate | cytosol | 2.7.1.12 | UCE01236.1 | -
6-Phospho-D-gluconate:NADP+ 2-oxidoreductase (decarboxylating) | NADP + 6-Phospho-D-gluconate => NADPH + CO2 + D-Ribulose5-phosphate | cytosol | 1.1.1.351, 1.1.1.44 | UCE00237.1 | -

Subsystem: Pentose phosphate pathway